One subsystem of L_lactis_NZ9000 (DriesClose/Validation-PaRMMoSaHN), a genome-scale metabolic model of an organism or community that the file does not name: 7 reactions and 1 gene.

reaction | equation | compartment | EC | gene rule | PMID
Acetamide amidohydrolase | H2O + Acetamide -> NH3 + Acetate | cytosol | 3.5.1.4 | KDHFCO_00935 | -
2-phenylacetamide amidohydrolase | H2O + H+ + 2-Phenylacetamide -> NH3 + PACT | cytosol | 3.5.1.4 | KDHFCO_00935 | -
Indole-3-acetamide amidohydrolase | H2O + Indole-3-acetamide -> NH3 + Indoleacetate | cytosol | 3.5.1.4 | KDHFCO_00935 | -
4-Guanidinobutanamide amidohydrolase | H2O + 4-Guanidinobutanamide -> NH3 + 4-Guanidinobutanoate | cytosol | 3.5.1.4 | KDHFCO_00935 | -
AMID5 | H2O + Acrylamide -> NH3 + Acrylate | cytosol | 3.5.1.4 | KDHFCO_00935 | -
Acylamide aminohydrolase | H2O + Benzamide -> NH3 + Benzoate | cytosol | 3.5.1.4 | KDHFCO_00935 | -
Monocarboxylic acid amide amidohydrolase | H2O + Monocarboxylic acid amide -> NH3 + Carboxylic acid | cytosol | 3.5.1.4 | KDHFCO_00935 | -

Subsystem: indole-3-acetate biosynthesis IV (bacteria)